Glycine Biosynthesis (SMP0397980)

Organism: Escherichia coli HS
Category: Metabolite Pathway / Metabolic
Propagated by homology from SMP0000828

Summary:
Glycine biosynthesis is dependent on L-serine. L-serine is enters the cell through transporters (serine / threonine:H+ symporter TdcC, serine/threonine: Na symporter , serine:H+ symporter SdaC) and then proceeds through reversible reaction with a tetrahydrofolic acid through a serine hydroxymethyltransferase enzyme in order to produce glycine, 5,10-methylene tetrahydrofolate and water. 5,10-methylene tetrahydrofolate is a major source of one-carbon units used in other metabolic pathways.

References:
PMID 6300791, PMID 9205837, PMID 9278503, PMID 11206551, PMID 11258796, PMID 18245285, PMID 8026499, PMID 16738553